Two-component system - Helicobacter pylori oki128
KEGG pathway hpyd02020
Organism: Helicobacter pylori oki128 (Prokaryotes > Bacteria > Campylobacterota > Helicobacter)
The steps and any description are KEGG's general ones. This genome's genes are matched to them by orthology.
Class: Environmental Information Processing > Signal transduction

[Interactions and regulation (reference wiring, genes placed by orthology)]
* Acetoacetate is linked to HPOKI128_01340 [atoS] (relation type not given).
* The complex of HPOKI128_04995 [cheA] + HPOKI128_00480 [mcp]/HPOKI128_00580 [mcp] + HPOKI128_05000 [cheW] activates HPOKI128_01995 [cheY] and HPOKI128_02935 [cheV]/HPOKI128_04990 [cheV]/HPOKI128_06045 [cheV] by phosphorylation.

[Genes]
* HPOKI128_02240: serine protease [K04771; EC 3.4.21.107]
* HPOKI128_07260: membrane protein [K07796]
* HPOKI128_07255: hemolysin D [K07798]
* HPOKI128_07250: cation transporter [K07787]
* HPOKI128_00660: flagellin [K02406]
* HPOKI128_02870: flagellin [K02406]
* HPOKI128_02175: RNA polymerase sigma 70 [K02405]
* HPOKI128_03900: flagellar motor protein MotA [K02556]
* HPOKI128_06340: chromosomal replication initiation protein [K02313]
* HPOKI128_06785: carbon storage regulator [K03563]
* glnA (HPOKI128_02560): glutamine synthetase [K01915; EC 6.3.1.2]
* HPOKI128_01340: histidine kinase [K07710; EC 2.7.13.3]
* HPOKI128_03300: short-chain fatty acid transporter [K02106]
* HPOKI128_03285: acetyl-CoA acetyltransferase [K00626; EC 2.3.1.9]
* HPOKI128_03395: RNA polymerase sigma54 factor [K03092]
* HPOKI128_03020: quinone-reactive Ni/Fe-hydrogenase B-type cytochrome subunit [K03620]
* HPOKI128_00480: chemotaxis protein [K03406]
* HPOKI128_00580: chemotaxis protein [K03406]
* HPOKI128_05000: chemotaxis protein [K03408]
* HPOKI128_04995: chemotaxis protein A [K03407; EC 2.7.13.3]
* HPOKI128_01995: chemotaxis protein CheY [K03413]
* HPOKI128_02935: chemotaxis protein CheV [K03415]
* HPOKI128_04990: chemotaxis protein CheY [K03415]
* HPOKI128_06045: chemotaxis protein CheV [K03415]
* HPOKI128_00195: ubiquinol cytochrome C oxidoreductase [K00411; EC 7.1.1.8]
* HPOKI128_00190: ubiquinol cytochrome C oxidoreductase [K00412]
* HPOKI128_00185: cytochrome C [K00413]
* HPOKI128_05895: cytochrome C biogenesis protein CcmH [K08738]
* HPOKI128_00805: cytochrome oxidase subunit I [K00404; EC 7.1.1.9]
* HPOKI128_00810: peptidase S13 [K00405]
* HPOKI128_00815: cytochrome B561 [K00407]
* HPOKI128_00820: cytochrome CBB3 [K00406]
* HPOKI128_02890: membrane protein [K12340]
* HPOKI128_06550: lipase [K12340]
